One subsystem of Pantoea_YR343_pacbio.gbk_genome_proteins_newids (pranjan77/syncom_tests), a genome-scale metabolic model of an organism or community that the file does not name: 3 reactions.
The model file names no subsystems; reactions are grouped by the subsystem or pathway that their identifiers have in BiGG, VMH, KEGG or MetaCyc, so a group may be only a fragment of its pathway.

reaction | equation | compartment | EC | gene rule | PMID
Dihydrofolate reductase (NAD+) | 7,8-Dihydrofolate + H+ + NADH → NAD+ + 5,6,7,8-Tetrahydrofolate | cytosol | 1.5.1.3 | - | -
Glycine cleavage complex | S Aminomethyldihydrolipoylprotein CH6NS2X + 5,6,7,8-Tetrahydrofolate → Dihydrolipolprotein H2S2X + 5,10-Methylenetetrahydrofolate + Ammonium | cytosol | 2.1.2.10 | - | -
FGFT_1 | N1-(5-Phospho-D-ribosyl)glycinamide + H2O + 5,10-Methenyltetrahydrofolate → N2-Formyl-N1-(5-phospho-D-ribosyl)glycinamide + 2 H+ + 5,6,7,8-Tetrahydrofolate | cytosol | - | - | -

Subsystem: One carbon pool by folate